Alternate Carbon and Nitrogen source, Hydroxy proline metabolism in Pseudomonas putida KT2440
Subsystem of lb-wt_exponential_phaseContext_Model (extrevaro/e-merlin), a genome-scale metabolic model of Pseudomonas putida KT2440. It holds 3 reactions and 3 genes.
The model file names no subsystems; reactions are grouped by the subsystem or pathway that their identifiers have in BiGG, VMH, KEGG or MetaCyc, so a group may be only a fragment of its pathway.

1. 4 hydroxyproline epimerase
   Trans 4 Hydroxy L proline C5H9NO3 <-> Cis 4 Hydroxy D proline  (cytosol)
   Genes: PP_1258

2. Cis 4 hydroxy D proline oxidase
   Cis 4 Hydroxy D proline + 2 Ferricytochrome c C42H52FeN8O6S2 -> 1 pyrroline 4 hydroxy 2 carboxylate + 2 Ferrocytochrome c C42H53FeN8O6S2 + H+  (cytosol)
   Genes: PP_1255

3. 1 Pyrroline 4 hydroxy 2 carboxylate aminohydrolase  decyclizing
   1 pyrroline 4 hydroxy 2 carboxylate + H+ + H2O -> 2 5 Dioxopentanoate C5H5O4 + Ammonium  (cytosol)
   Genes: PP_1257